Organism: Mus musculus
Category: Metabolic
Propagated by homology from PW016413

Steps
1. Ethanolamine + Adenosine triphosphate => Adenosine diphosphate + Hydrogen Ion + O-Phosphoethanolamine; enzyme: Choline kinase alpha (Chka); EC 2.7.1.82
2. Cytidine triphosphate + O-Phosphoethanolamine => CDP-Ethanolamine + Pyrophosphate; enzyme: Ethanolamine-phosphate cytidylyltransferase (Pcyt2); EC 2.7.7.14
3. CDP-Ethanolamine + DG(20:3(8Z,11Z,14Z)/22:2(13Z,16Z)/0:0) => Cytidine monophosphate + PE(20:3(8Z,11Z,14Z)/22:2(13Z,16Z)); enzyme: Choline/ethanolaminephosphotransferase 1 (Cept1)
4. Transport: PE(20:3(8Z,11Z,14Z)/22:2(13Z,16Z)) [Endoplasmic Reticulum Membrane] => PE(20:3(8Z,11Z,14Z)/22:2(13Z,16Z)) [Mitochondrial Inner Membrane]
5. PC(20:3(8Z,11Z,14Z)/22:2(13Z,16Z)) + L-Serine => Choline + PS(20:3(8Z,11Z,14Z)/22:2(13Z,16Z)); enzyme: Phosphatidylserine synthase 1 (Ptdss1); EC 2.7.8.-
6. Transport: PS(20:3(8Z,11Z,14Z)/22:2(13Z,16Z)) [Endoplasmic Reticulum Membrane] => PS(20:3(8Z,11Z,14Z)/22:2(13Z,16Z)) [Mitochondrial Inner Membrane]
7. PS(20:3(8Z,11Z,14Z)/22:2(13Z,16Z)) => Carbon dioxide + PE(20:3(8Z,11Z,14Z)/22:2(13Z,16Z)); enzyme: Phosphatidylserine decarboxylase proenzyme, mitochondrial (Pisd)

Linked pathways
Phosphatidylcholine Biosynthesis via PC(20:3(8Z,11Z,14Z)/22:2(13Z,16Z))

Proteins
Phosphatidylserine synthase 1 (Ptdss1, Q99LH2); Ethanolamine-phosphate cytidylyltransferase (Pcyt2, Q922E4); Choline kinase alpha (Chka, O54804); Choline/ethanolaminephosphotransferase 1 (Cept1, Q8BGS7); Phosphatidylserine decarboxylase proenzyme, mitochondrial (Pisd, Q8BSF4)

Metabolites
Adenosine diphosphate; Adenosine triphosphate; CDP-Ethanolamine; Carbon dioxide; Choline; Cytidine monophosphate; Cytidine triphosphate; DG(20:3(8Z,11Z,14Z)/22:2(13Z,16Z)/0:0); Ethanolamine; Hydrogen Ion; L-Serine; O-Phosphoethanolamine; PC(20:3(8Z,11Z,14Z)/22:2(13Z,16Z)); PE(20:3(8Z,11Z,14Z)/22:2(13Z,16Z)); PS(20:3(8Z,11Z,14Z)/22:2(13Z,16Z)); Pyrophosphate

Summary
Phosphatidylethanolamines (PE) are a class of phospholipids that incorporate a phosphoric acid headgroup into a diacylglycerol backbone. They are the second most abundant phospholipid in eukaryotic cell membranes, and contrary to phosphatidylcholine, it is concentrated with phosphatidylserine in the cell membrane's inner leaflet. In the visualization, all enzymes that are dark green in colour are membrane-localized. The first pathway synthesizes phosphatidylethanolamine from ethanolamine via the Kennedy pathway. First, the cytosol-localized enzyme choline/ethanolamine kinase catalyzes the conversion of choline into phosphocholine. Second, choline-phosphate cytidylyltransferase, localized to the endoplasmic reticulum membrane, catalyzes the conversion of phosphocholine to CDP-choline. Last, choline/ethanolaminephosphotransferase catalyzes phosphatidylcholine biosynthesis from CDP-choline. It requires either magnesium or manganese ions as cofactors. Phosphatidylethanolamine is also synthesized from phosphatidylserine at the mitochondrial inner membrane by phosphatidylserine decarboxylase. Phosphatidylserine, itself, is synthesized using a base-exchange reaction with phosphatidylcholine. This reaction is catalyzed by phosphatidylserine synthase which is located in the endoplasmic reticulum membrane.

Pathway: Phosphatidylethanolamine Biosynthesis PE(20:3(8Z,11Z,14Z)/22:2(13Z,16Z)) (SMP0071635, PW072651)